# Biosynthesis of cofactors - Rahnella victoriana (part 2 of 2)
KEGG pathway rvc01240
Organism: Rahnella victoriana (Prokaryotes > Bacteria > Enterobacteria > Rahnella)
Genes are placed on KEGG's reference pathway by orthology. The organism may not use every step.

[Pyrimidine ribonucleotide biosynthesis, UMP => UDP/UTP,CDP/CTP (module M00052, complete in this genome)]
(2) UDP <=> UTP. ATP + UDP <=> ADP + UTP (R00156, EC 2.7.4.6). Catalysed by nucleoside-diphosphate kinase: ndk (J9880_13025).
(3) UTP => CTP. ATP + UTP + Ammonia <=> ADP + Orthophosphate + CTP (R00571, EC 6.3.4.2). Catalysed by CTP synthase: pyrG (J9880_10855). Alternatively: ATP + UTP + L-Glutamine + H2O <=> ADP + Orthophosphate + CTP + L-Glutamate (R00573, EC 6.3.4.2). Catalysed by CTP synthase: pyrG.
(4) CTP <=> CDP. ATP + CDP <=> ADP + CTP (R00570, EC 2.7.4.6). Catalysed by nucleoside-diphosphate kinase: ndk.

[NAD biosynthesis, aspartate => quinolinate => NAD (module M00115, complete in this genome)]
(1) L-Aspartate => Iminoaspartate. L-Aspartate + Oxygen <=> Iminoaspartate + Hydrogen peroxide (R00481, EC 1.4.3.16). Catalysed by L-aspartate oxidase: nadB (J9880_02940).
(2) Iminoaspartate => Quinolinate. Quinolinate + 2 H2O + Orthophosphate <=> Iminoaspartate + Glycerone phosphate (R04292, EC 2.5.1.72). Catalysed by quinolinate synthase: nadA (J9880_01320).
(3) Quinolinate => Nicotinate D-ribonucleotide. Nicotinate D-ribonucleotide + Diphosphate + CO2 <=> Quinolinate + 5-Phospho-alpha-D-ribose 1-diphosphate (R03348, EC 2.4.2.19). Catalysed by nicotinate-nucleotide pyrophosphorylase (carboxylating): nadC (J9880_04080).
(4) Nicotinate D-ribonucleotide => Deamino-NAD+. ATP + Nicotinate D-ribonucleotide <=> Diphosphate + Deamino-NAD+ (R03005, EC 2.7.7.18). Catalysed by nicotinate-nucleotide adenylyltransferase: nadD (J9880_01735).
(5) Deamino-NAD+ => NAD+. ATP + Deamino-NAD+ + Ammonia <=> AMP + Diphosphate + NAD+ (R00189, EC 6.3.1.5). Catalysed by NAD+ synthase: nadE (J9880_19275).

[Pantothenate biosynthesis, valine/L-aspartate => pantothenate (module M00119, complete in this genome)]
(1) L-Valine <=> 3-Methyl-2-oxobutanoic acid. L-Valine + 2-Oxoglutarate <=> 3-Methyl-2-oxobutanoic acid + L-Glutamate (R01214, EC 2.6.1.42). Catalysed by branched-chain amino acid aminotransferase: J9880_06885.
(2) 3-Methyl-2-oxobutanoic acid => 2-Dehydropantoate. 5,10-Methylenetetrahydrofolate + 3-Methyl-2-oxobutanoic acid + H2O <=> Tetrahydrofolate + 2-Dehydropantoate (R01226, EC 2.1.2.11). Catalysed by 3-methyl-2-oxobutanoate hydroxymethyltransferase: panB (J9880_03865).
(3) 2-Dehydropantoate => (R)-Pantoate. (R)-Pantoate + NADP+ <=> 2-Dehydropantoate + NADPH + H+ (R02472, EC 1.1.1.169). Catalysed by 2-dehydropantoate 2-reductase: panE (J9880_02575), panE (J9880_23480).
(4) New starting compound: L-Aspartate => beta-Alanine. L-Aspartate <=> beta-Alanine + CO2 (R00489, EC 4.1.1.11). Catalysed by aspartate 1-decarboxylase: panD (J9880_03875).
(5) (R)-Pantoate + beta-Alanine => Pantothenate. ATP + (R)-Pantoate + beta-Alanine <=> AMP + Diphosphate + Pantothenate (R02473, EC 6.3.2.1). Catalysed by pantoate--beta-alanine ligase: panC (J9880_03870).

[Coenzyme A biosynthesis, pantothenate => CoA (module M00120, complete in this genome)]
(1) Pantothenate => D-4'-Phosphopantothenate. ATP + Pantothenate <=> ADP + D-4'-Phosphopantothenate (R03018, EC 2.7.1.33). Catalysed by type I pantothenate kinase: coaA (J9880_06215).
(2) D-4'-Phosphopantothenate => (R)-4'-Phosphopantothenoyl-L-cysteine. CTP + D-4'-Phosphopantothenate + L-Cysteine <=> CMP + Diphosphate + (R)-4'-Phosphopantothenoyl-L-cysteine (R04231, EC 6.3.2.5). Catalysed by phosphopantothenoylcysteine decarboxylase / phosphopantothenate---cysteine ligase: coaBC (J9880_07355).
(3) (R)-4'-Phosphopantothenoyl-L-cysteine => Pantetheine 4'-phosphate. (R)-4'-Phosphopantothenoyl-L-cysteine <=> Pantetheine 4'-phosphate + CO2 (R03269, EC 4.1.1.36). Catalysed by phosphopantothenoylcysteine decarboxylase / phosphopantothenate---cysteine ligase: coaBC.
(4) Pantetheine 4'-phosphate => Dephospho-CoA. ATP + Pantetheine 4'-phosphate <=> Diphosphate + Dephospho-CoA (R03035, EC 2.7.7.3). Catalysed by pantetheine-phosphate adenylyltransferase: coaD (J9880_07330).
(5) Dephospho-CoA => CoA. ATP + Dephospho-CoA <=> ADP + CoA (R00130, EC 2.7.1.24). Catalysed by dephospho-CoA kinase: coaE (J9880_04105).

[Biotin biosynthesis, pimeloyl-ACP/CoA => biotin (module M00123, complete in this genome)]
(1) Pimeloyl-[acyl-carrier protein] => 8-Amino-7-oxononanoate. Pimeloyl-[acyl-carrier protein] + L-Alanine <=> 8-Amino-7-oxononanoate + Acyl-carrier protein + CO2 (R10124, EC 2.3.1.47). Catalysed by 8-amino-7-oxononanoate synthase: bioF (J9880_01150).
(2) New starting compound: Pimeloyl-CoA => 8-Amino-7-oxononanoate. Pimeloyl-CoA + L-Alanine <=> 8-Amino-7-oxononanoate + CoA + CO2 (R03210, EC 2.3.1.47). Catalysed by 8-amino-7-oxononanoate synthase: bioF.
(3) 8-Amino-7-oxononanoate => 7,8-Diaminononanoate. S-Adenosyl-L-methionine + 8-Amino-7-oxononanoate <=> S-Adenosyl-4-methylthio-2-oxobutanoate + 7,8-Diaminononanoate (R03231, EC 2.6.1.62). Catalysed by adenosylmethionine---8-amino-7-oxononanoate aminotransferase: bioA (J9880_01160).
(4) 7,8-Diaminononanoate => Dethiobiotin. ATP + 7,8-Diaminononanoate + CO2 <=> ADP + Orthophosphate + Dethiobiotin (R03182, EC 6.3.3.3). Catalysed by dethiobiotin synthetase: bioD (J9880_01140), bioD (J9880_17985).
(5) Dethiobiotin => Biotin. Dethiobiotin + Sulfur donor + 2 S-Adenosyl-L-methionine + 2 e- + 2 H+ <=> Biotin + 2 L-Methionine + 2 5'-Deoxyadenosine (R01078, EC 2.8.1.6). Catalysed by biotin synthase: bioB (J9880_01155).

[Molybdenum cofactor biosynthesis, GTP => molybdenum cofactor (module M00880, complete in this genome)]
(1) GTP => (8S)-3',8-Cyclo-7,8-dihydroguanosine 5'-triphosphate. GTP + S-Adenosyl-L-methionine + Reduced acceptor <=> (8S)-3',8-Cyclo-7,8-dihydroguanosine 5'-triphosphate + 5'-Deoxyadenosine + L-Methionine + Acceptor (R09394, EC 4.1.99.22). Catalysed by GTP 3',8-cyclase: moaA (J9880_01110).
(2) (8S)-3',8-Cyclo-7,8-dihydroguanosine 5'-triphosphate => Precursor Z. (8S)-3',8-Cyclo-7,8-dihydroguanosine 5'-triphosphate + H2O <=> Precursor Z + Diphosphate (R11372, EC 4.6.1.17). Catalysed by cyclic pyranopterin monophosphate synthase: moaC (J9880_01100).
(3) Precursor Z => Molybdopterin. Precursor Z + 2 Thiocarboxy-[sulfur-carrier protein] <=> Molybdopterin + 2 Sulfur-carrier protein (R09395, EC 2.8.1.12). Catalysed by molybdopterin synthase catalytic subunit: moaE (J9880_01090).
(4) Molybdopterin => Adenylated molybdopterin. ATP + Molybdopterin <=> Diphosphate + Adenylated molybdopterin (R09726, EC 2.7.7.75). Catalysed by molybdopterin adenylyltransferase: moaB (J9880_01105); molybdopterin adenylyltransferase: mog (J9880_04460).
(5) Adenylated molybdopterin => Molybdoenzyme molybdenum cofactor. Adenylated molybdopterin + Molybdate <=> Molybdoenzyme molybdenum cofactor + AMP + H2O (R09735, EC 2.10.1.1). Catalysed by molybdopterin molybdotransferase: moeA (J9880_14935).

[Adenine ribonucleotide biosynthesis, IMP => ADP,ATP (module M00049, complete in this genome)]
(1) IMP => N6-(1,2-Dicarboxyethyl)-AMP. GTP + IMP + L-Aspartate <=> GDP + Orthophosphate + N6-(1,2-Dicarboxyethyl)-AMP (R01135, EC 6.3.4.4). Catalysed by adenylosuccinate synthase: J9880_09940.
(2) N6-(1,2-Dicarboxyethyl)-AMP => AMP. N6-(1,2-Dicarboxyethyl)-AMP <=> Fumarate + AMP (R01083, EC 4.3.2.2). Catalysed by adenylosuccinate lyase: purB (J9880_00445).
(3) AMP => ADP. ATP + AMP <=> 2 ADP (R00127, EC 2.7.4.3). Catalysed by adenylate kinase: adk (J9880_02280).
(4) ADP => ATP. ATP + NDP <=> ADP + Nucleoside triphosphate (R00331, EC 2.7.4.6). Catalysed by nucleoside-diphosphate kinase: ndk.

[Lipoic acid biosynthesis, plants and bacteria, octanoyl-ACP => dihydrolipoyl-E2/H (module M00881, complete in this genome)]
(1) Octanoyl-[acp] => [Lipoyl-carrier protein E2]-N6-octanoyl-L-lysine. Octanoyl-[acp] + Lipoyl-carrier protein E2 <=> [Lipoyl-carrier protein E2]-N6-octanoyl-L-lysine + Acyl-carrier protein (R12427, EC 2.3.1.181). Catalysed by lipoyl(octanoyl) transferase: lipB (J9880_01775).
(2) [Lipoyl-carrier protein E2]-N6-octanoyl-L-lysine => Enzyme N6-(dihydrolipoyl)lysine. [Lipoyl-carrier protein E2]-N6-octanoyl-L-lysine + [Fe-S] cluster scaffold protein carrying a [4Fe-4S]2+ cluster + 2 S-Adenosyl-L-methionine + 2 Reduced [2Fe-2S] ferredoxin + 8 H+ <=> Enzyme N6-(dihydrolipoyl)lysine + [Fe-S] cluster scaffold protein + 2 Hydrogen sulfide + 4 Fe2+ + 2 L-Methionine + 2 5'-Deoxyadenosine + 2 Oxidized [2Fe-2S] ferredoxin (R12423, EC 2.8.1.8). Catalysed by lipoyl synthase: lipA (J9880_01785).
(3) From the substrate of step 1: Octanoyl-[acp] => [Glycine cleavage system H]-N6-octanoyl-L-lysine. Octanoyl-[acp] + Glycine cleavage system H <=> [Glycine cleavage system H]-N6-octanoyl-L-lysine + Acyl-carrier protein (R12428, EC 2.3.1.181). Catalysed by lipoyl(octanoyl) transferase: lipB.
(4) [Glycine cleavage system H]-N6-octanoyl-L-lysine => Dihydrolipoylprotein. [Glycine cleavage system H]-N6-octanoyl-L-lysine + [Fe-S] cluster scaffold protein carrying a [4Fe-4S]2+ cluster + 2 S-Adenosyl-L-methionine + 2 Reduced [2Fe-2S] ferredoxin + 8 H+ <=> Dihydrolipoylprotein + [Fe-S] cluster scaffold protein + 2 Hydrogen sulfide + 4 Fe2+ + 2 L-Methionine + 2 5'-Deoxyadenosine + 2 Oxidized [2Fe-2S] ferredoxin (R12424, EC 2.8.1.8). Catalysed by lipoyl synthase: lipA.

[Glutathione biosynthesis, glutamate => glutathione (module M00118, complete in this genome)]
(1) L-Glutamate => gamma-L-Glutamyl-L-cysteine. ATP + L-Glutamate + L-Cysteine <=> ADP + Orthophosphate + gamma-L-Glutamyl-L-cysteine (R00894, EC 6.3.2.2). Catalysed by glutamate---cysteine ligase: gshA (J9880_11035).
(2) gamma-L-Glutamyl-L-cysteine => Glutathione. ATP + gamma-L-Glutamyl-L-cysteine + Glycine <=> ADP + Orthophosphate + Glutathione (R00497, EC 6.3.2.3). Catalysed by glutathione synthase: gshB (J9880_03360).

[Pimeloyl-ACP biosynthesis, BioC-BioH pathway, malonyl-ACP => pimeloyl-ACP (module M00572, partly present)]
(1) Malonyl-[acyl-carrier protein] => Malonyl-[acp] methyl ester. S-Adenosyl-L-methionine + Malonyl-[acyl-carrier protein] <=> S-Adenosyl-L-homocysteine + Malonyl-[acp] methyl ester (R09543, EC 2.1.1.197). Catalysed by malonyl-CoA O-methyltransferase: bioC (J9880_01145).
(2) Malonyl-[acp] methyl ester => 3-Ketoglutaryl-[acp] methyl ester. Malonyl-[acp] methyl ester + Malonyl-[acyl-carrier protein] <=> 3-Ketoglutaryl-[acp] methyl ester + CO2 + Acyl-carrier protein (R10115, EC 2.3.1.179, 2.3.1.41). Catalysed by 3-oxoacyl-[acyl-carrier-protein] synthase I: J9880_12200, fabB (J9880_13910); 3-oxoacyl-[acyl-carrier-protein] synthase II: fabF (J9880_00590), fabF (J9880_07385), J9880_12215, J9880_16875.
(3) 3-Ketoglutaryl-[acp] methyl ester => 3-Hydroxyglutaryl-[acp] methyl ester. 3-Ketoglutaryl-[acp] methyl ester + NADPH + H+ <=> 3-Hydroxyglutaryl-[acp] methyl ester + NADP+ (R10116, EC 1.1.1.100). Catalysed by 3-oxoacyl-[acyl-carrier protein] reductase: fabG (J9880_00600), J9880_05730, J9880_05870, J9880_12210, J9880_15920, J9880_16890, J9880_19100.
(4) 3-Hydroxyglutaryl-[acp] methyl ester => Enoylglutaryl-[acp] methyl ester. 3-Hydroxyglutaryl-[acp] methyl ester <=> Enoylglutaryl-[acp] methyl ester + H2O (R10117, EC 4.2.1.59). Catalysed by 3-hydroxyacyl-[acyl-carrier-protein] dehydratase: fabZ (J9880_12000).
(5) Enoylglutaryl-[acp] methyl ester => Glutaryl-[acp] methyl ester. Reaction R10118. No gene is listed for this step.
(6) Glutaryl-[acp] methyl ester => 3-Ketopimeloyl-[acp] methyl ester. Glutaryl-[acp] methyl ester + Malonyl-[acyl-carrier protein] <=> 3-Ketopimeloyl-[acp] methyl ester + CO2 + Acyl-carrier protein (R10119, EC 2.3.1.179, 2.3.1.41). Catalysed by 3-oxoacyl-[acyl-carrier-protein] synthase I: J9880_12200, fabB; 3-oxoacyl-[acyl-carrier-protein] synthase II: fabF, J9880_12215, J9880_16875.
(7) 3-Ketopimeloyl-[acp] methyl ester => 3-Hydroxypimeloyl-[acp] methyl ester. 3-Ketopimeloyl-[acp] methyl ester + NADPH + H+ <=> 3-Hydroxypimeloyl-[acp] methyl ester + NADP+ (R10120, EC 1.1.1.100). Catalysed by 3-oxoacyl-[acyl-carrier protein] reductase: fabG, J9880_05730, J9880_05870, J9880_12210, J9880_15920, J9880_16890, J9880_19100.
(8) 3-Hydroxypimeloyl-[acp] methyl ester => Enoylpimeloyl-[acp] methyl ester. 3-Hydroxypimeloyl-[acp] methyl ester <=> Enoylpimeloyl-[acp] methyl ester + H2O (R10121, EC 4.2.1.59). Catalysed by 3-hydroxyacyl-[acyl-carrier-protein] dehydratase: fabZ.
(9) Enoylpimeloyl-[acp] methyl ester => Pimeloyl-[acyl-carrier protein] methyl ester. Reaction R10122. No gene is listed for this step.
(10) Pimeloyl-[acyl-carrier protein] methyl ester => Pimeloyl-[acyl-carrier protein]. Pimeloyl-[acyl-carrier protein] methyl ester + H2O <=> Pimeloyl-[acyl-carrier protein] + Methanol (R09725, EC 3.1.1.85). Catalysed by pimeloyl-[acyl-carrier protein] methyl ester esterase: bioH (J9880_08900).

[Cobalamin biosynthesis, cobyrinate a,c-diamide => cobalamin (module M00122, partly present)]
(1) Cob(II)yrinate a,c diamide => Adenosyl cobyrinate a,c diamide. 2 ATP + 2 Cob(II)yrinate a,c diamide + [Reduced NADPH---hemoprotein reductase] <=> 2 Triphosphate + 2 Adenosyl cobyrinate a,c diamide + [Oxidized NADPH---hemoprotein reductase] (R12184, EC 2.5.1.17). Catalysed by cob(I)alamin adenosyltransferase: cobO (J9880_20020).
(2) Adenosyl cobyrinate a,c diamide => Adenosyl cobyrinate hexaamide. Reaction R05225. No gene is listed for this step.
(3) Adenosyl cobyrinate hexaamide => Adenosyl cobinamide. Reaction R07302. No gene is listed for this step.
(4) Adenosyl cobinamide => Adenosyl cobinamide phosphate. Adenosyl cobinamide + ATP <=> Adenosyl cobinamide phosphate + ADP (R05221, EC 2.7.1.156). Catalysed by adenosylcobinamide kinase / adenosylcobinamide-phosphate guanylyltransferase: cobU (J9880_20040). Alternatively: Adenosyl cobinamide + GTP <=> Adenosyl cobinamide phosphate + GDP (R06558, EC 2.7.1.156). Catalysed by adenosylcobinamide kinase / adenosylcobinamide-phosphate guanylyltransferase: cobU.
(5) Adenosyl cobinamide phosphate => Adenosine-GDP-cobinamide. Adenosyl cobinamide phosphate + GTP <=> Adenosine-GDP-cobinamide + Diphosphate (R05222, EC 2.7.7.62). Catalysed by adenosylcobinamide kinase / adenosylcobinamide-phosphate guanylyltransferase: cobU.
(6) New starting compound: Dimethylbenzimidazole => N1-(5-Phospho-alpha-D-ribosyl)-5,6-dimethylbenzimidazole. Nicotinate D-ribonucleotide + Dimethylbenzimidazole <=> Nicotinate + N1-(5-Phospho-alpha-D-ribosyl)-5,6-dimethylbenzimidazole + H+ (R04148, EC 2.4.2.21). Catalysed by nicotinate-nucleotide--dimethylbenzimidazole phosphoribosyltransferase: cobT (J9880_20025).
(7) N1-(5-Phospho-alpha-D-ribosyl)-5,6-dimethylbenzimidazole => alpha-Ribazole. N1-(5-Phospho-alpha-D-ribosyl)-5,6-dimethylbenzimidazole + H2O <=> alpha-Ribazole + Orthophosphate (R04594, EC 3.1.3.73). Catalysed by alpha-ribazole phosphatase: cobC (J9880_20030).
(8) Adenosine-GDP-cobinamide + alpha-Ribazole => Cobamide coenzyme. Cobamide coenzyme + GMP <=> Adenosine-GDP-cobinamide + alpha-Ribazole (R05223, EC 2.7.8.26). Catalysed by adenosylcobinamide-GDP ribazoletransferase: cobS (J9880_20035).

[C1-unit interconversion, prokaryotes (module M00140, partly present)]
(1) Tetrahydrofolate => 5,10-Methylenetetrahydrofolate. 5,10-Methylenetetrahydrofolate + Glycine + H2O <=> Tetrahydrofolate + L-Serine (R00945, EC 2.1.2.1). Catalysed by glycine hydroxymethyltransferase: J9880_12970.
(2) 5,10-Methylenetetrahydrofolate <=> 5,10-Methenyltetrahydrofolate. 5,10-Methylenetetrahydrofolate + NADP+ <=> 5,10-Methenyltetrahydrofolate + NADPH (R01220, EC 1.5.1.5). Catalysed by methylenetetrahydrofolate dehydrogenase (NADP+) / methenyltetrahydrofolate cyclohydrolase: folD (J9880_01970).
(3) 5,10-Methenyltetrahydrofolate <=> 10-Formyltetrahydrofolate. 5,10-Methenyltetrahydrofolate + H2O <=> 10-Formyltetrahydrofolate + H+ (R01655, EC 3.5.4.9). Catalysed by methylenetetrahydrofolate dehydrogenase (NADP+) / methenyltetrahydrofolate cyclohydrolase: folD.
(4) 10-Formyltetrahydrofolate => Tetrahydrofolate. Reaction R00943. No gene is listed for this step.

[Further reactions]
* Coproporphyrin III => Fe-coproporphyrin III. Fe-coproporphyrin III + 2 H+ <=> Coproporphyrin III + Fe2+ (R11329, EC 4.99.1.9). Catalysed by protoporphyrin/coproporphyrin ferrochelatase: hemH.
* D-Fructose 6-phosphate => D-Mannose 6-phosphate. D-Mannose 6-phosphate <=> D-Fructose 6-phosphate (R00772, EC 5.3.1.8). Catalysed by mannose-6-phosphate isomerase: manA (J9880_18295).
* D-Glucose 1-phosphate => UDP-glucose. UTP + D-Glucose 1-phosphate <=> Diphosphate + UDP-glucose (R00289, EC 2.7.7.9). Catalysed by UTP--glucose-1-phosphate uridylyltransferase: galU (J9880_16690).
* UDP-glucose => UDP-glucuronate. UDP-glucose + H2O + 2 NAD+ <=> UDP-glucuronate + 2 NADH + 2 H+ (R00286, EC 1.1.1.22). Catalysed by UDPglucose 6-dehydrogenase: J9880_20200.
* Thiamin monophosphate => Thiamine. Thiamin monophosphate + H2O <=> Thiamine + Orthophosphate (R02135, EC 3.1.3.1). Catalysed by alkaline phosphatase: phoA.
* (2R)-O-Phospho-3-sulfolactate => (2R)-3-Sulfolactate. (2R)-O-Phospho-3-sulfolactate + H2O <=> (2R)-3-Sulfolactate + Orthophosphate (R05789, EC 3.1.3.71). Catalysed by 2-phosphosulfolactate phosphatase: J9880_22175.
* 8-Amino-7-(carboxyamino)nonanoate => Dethiobiotin. 8-Amino-7-(carboxyamino)nonanoate + ATP <=> Dethiobiotin + ADP + Orthophosphate (R12934, EC 6.3.3.3). Catalysed by dethiobiotin synthetase: bioD.
* Chorismate => 4-Amino-4-deoxychorismate. Chorismate + L-Glutamine <=> 4-Amino-4-deoxychorismate + L-Glutamate (R01716, EC 2.6.1.85). Catalysed by para-aminobenzoate synthetase component II: J9880_09185; para-aminobenzoate synthetase component I: pabB (J9880_00270).
* 4-Amino-4-deoxychorismate => 4-Aminobenzoate. 4-Amino-4-deoxychorismate <=> 4-Aminobenzoate + Pyruvate (R05553, EC 4.1.3.38). Catalysed by 4-amino-4-deoxychorismate lyase: pabC (J9880_00585).
* Phylloquinone => Phylloquinol. Phylloquinone + NADH + H+ <=> Phylloquinol + NAD+ (R03816, EC 1.6.5.2). Catalysed by NAD(P)H dehydrogenase (quinone): wrbA (J9880_19500); NAD(P)H dehydrogenase (quinone): J9880_22835.
* Heme => Heme O. Heme + H2O + trans,trans-Farnesyl diphosphate <=> Heme O + Diphosphate (R07411, EC 2.5.1.141). Catalysed by heme o synthase: cyoE (J9880_02555).
* GTP => 7,8-Dihydroneopterin 3'-triphosphate. GTP + H2O <=> 7,8-Dihydroneopterin 3'-triphosphate + Formate (R00424, EC 3.5.4.16). Catalysed by GTP cyclohydrolase IA: folE.
* 7,8-Dihydroneopterin 3'-triphosphate => 6-Pyruvoyltetrahydropterin. 7,8-Dihydroneopterin 3'-triphosphate <=> 6-Pyruvoyltetrahydropterin + Triphosphate (R04286, EC 4.2.3.12). Catalysed by 6-pyruvoyltetrahydropterin/6-carboxytetrahydropterin synthase: queD (J9880_10870).
* 4-Methyl-5-(2-phosphooxyethyl)thiazole + 4-Amino-5-hydroxymethyl-2-methylpyrimidine diphosphate => Thiamin monophosphate. 4-Amino-5-hydroxymethyl-2-methylpyrimidine diphosphate + 4-Methyl-5-(2-phosphooxyethyl)thiazole <=> Diphosphate + Thiamin monophosphate (R03223, EC 2.5.1.3). Catalysed by thiamine-phosphate pyrophosphorylase: thiE.
* Menaquinone => Menaquinol. Menaquinone + H+ + NADH <=> Menaquinol + NAD+ (R02964, EC 1.6.5.2). Catalysed by NAD(P)H dehydrogenase (quinone): wrbA; NAD(P)H dehydrogenase (quinone): J9880_22835.
* NAD+ => NADP+. ATP + NAD+ <=> ADP + NADP+ (R00104, EC 2.7.1.23). Catalysed by NAD+ kinase: nadK (J9880_02970).
* Dihydrofolate <=> Folate. Dihydrofolate + NAD+ <=> Folate + NADH + H+ (R02235, EC 1.5.1.3). Catalysed by dihydrofolate reductase: folA.
* Folate => Tetrahydrofolate. Tetrahydrofolate + 2 NAD+ <=> Folate + 2 NADH + 2 H+ (R00937, EC 1.5.1.3). Catalysed by dihydrofolate reductase: folA.
* Tetrahydrofolate <=> THF-L-glutamate. ATP + Tetrahydrofolate + L-Glutamate <=> ADP + Orthophosphate + THF-L-glutamate (R00942, EC 6.3.2.17). Catalysed by dihydrofolate synthase / folylpolyglutamate synthase: folC.
* Folate => Tetrahydrofolate. Tetrahydrofolate + 2 NADP+ <=> Folate + 2 NADPH + 2 H+ (R00940, EC 1.5.1.3). Catalysed by dihydrofolate reductase: folA.
* Dihydrofolate <=> Folate. Dihydrofolate + NADP+ <=> Folate + NADPH + H+ (R02236, EC 1.5.1.3). Catalysed by dihydrofolate reductase: folA.
* UDP-glucuronate <=> UDP-D-galacturonate (R01385, EC 5.1.3.6). Catalysed by UDP-glucuronate 4-epimerase: J9880_20195.
* 4-Amino-5-hydroxymethyl-2-methylpyrimidine => 4-Amino-2-methyl-5-(phosphooxymethyl)pyrimidine. ATP + 4-Amino-5-hydroxymethyl-2-methylpyrimidine <=> ADP + 4-Amino-2-methyl-5-(phosphooxymethyl)pyrimidine (R03471, EC 2.7.1.49). Catalysed by hydroxymethylpyrimidine/phosphomethylpyrimidine kinase: thiD.
* 5-(2-Hydroxyethyl)-4-methylthiazole => 4-Methyl-5-(2-phosphooxyethyl)thiazole. ATP + 5-(2-Hydroxyethyl)-4-methylthiazole <=> ADP + 4-Methyl-5-(2-phosphooxyethyl)thiazole (R04448, EC 2.7.1.50). Catalysed by hydroxyethylthiazole kinase: thiM (J9880_13130).
* Enzyme N6-(dihydrolipoyl)lysine <=> Enzyme N6-(lipoyl)lysine. Enzyme N6-(dihydrolipoyl)lysine + NAD+ <=> Enzyme N6-(lipoyl)lysine + NADH + H+ (R07618, EC 1.8.1.4). Catalysed by dihydrolipoyl dehydrogenase: lpdA (J9880_04035).
* Pyridoxal <=> Pyridoxal phosphate. ATP + Pyridoxal <=> ADP + Pyridoxal phosphate (R00174, EC 2.7.1.35). Catalysed by pyridoxine kinase: pdxY (J9880_20705).
* L-Methionine => S-Adenosyl-L-methionine. Orthophosphate + Diphosphate + S-Adenosyl-L-methionine <=> ATP + L-Methionine + H2O (R00177, EC 2.5.1.6). Catalysed by S-adenosylmethionine synthetase: metK (J9880_03305), metK (J9880_23755).
* Nicotinamide => Nicotinate. Nicotinamide + H2O <=> Nicotinate + Ammonia (R01268, EC 3.5.1.19). Catalysed by nicotinamidase/pyrazinamidase: pncA (J9880_19220).
* Nicotinate => Nicotinate D-ribonucleotide. Nicotinate D-ribonucleotide + Diphosphate + ADP + Orthophosphate <=> Nicotinate + 5-Phospho-alpha-D-ribose 1-diphosphate + ATP + H2O + H+ (R01724, EC 6.3.4.21). Catalysed by nicotinate phosphoribosyltransferase: pncB (J9880_15380).
* Cob(I)alamin => Cobamide coenzyme. ATP + Cob(I)alamin <=> Triphosphate + Cobamide coenzyme (R01492, EC 2.5.1.17). Catalysed by cob(I)alamin adenosyltransferase: cobO.
* Pyridoxine <=> Pyridoxine phosphate. ATP + Pyridoxine <=> ADP + Pyridoxine phosphate (R01909, EC 2.7.1.35). Catalysed by pyridoxine kinase: pdxY.
* L-Cysteine => [Enzyme]-S-sulfanylcysteine. [Enzyme]-cysteine + L-Cysteine <=> [Enzyme]-S-sulfanylcysteine + L-Alanine (R07460, EC 2.8.1.7). Catalysed by cysteine desulfurase: J9880_13010.
* Octanoic acid => [Lipoyl-carrier protein E2]-N6-octanoyl-L-lysine. ATP + Octanoic acid + Lipoyl-carrier protein E2 <=> [Lipoyl-carrier protein E2]-N6-octanoyl-L-lysine + AMP + Diphosphate (R12429, EC 6.3.1.20). Catalysed by lipoate---protein ligase: J9880_20945.
* 7,8-Dihydrobiopterin => Tetrahydrobiopterin. Tetrahydrobiopterin + NADP+ <=> 7,8-Dihydrobiopterin + NADPH + H+ (R11765, EC 1.5.1.3). Catalysed by dihydrofolate reductase: folA.
* THF-polyglutamate <=> THF-polyglutamate. ATP + THF-polyglutamate(n) + L-Glutamate <=> ADP + Orthophosphate + THF-polyglutamate(n+1) (R04241, EC 6.3.2.17). Catalysed by dihydrofolate synthase / folylpolyglutamate synthase: folC.

[Other genes on the map]
* J9880_10265: SCP2 domain-containing protein [K24843]

[Modules complete in this genome]
* Riboflavin biosynthesis, plants and bacteria, GTP => riboflavin/FMN/FAD (M00125)
* Tetrahydrofolate biosynthesis, GTP => THF (M00126)
* Thiamine biosynthesis, prokaryotes, AIR (+ DXP/tyrosine) => TMP/TPP (M00127)
* Adenine ribonucleotide biosynthesis, IMP => ADP,ATP (M00049)
* De novo pyrimidine biosynthesis, glutamine (+ PRPP) => UMP (M00051)
* Pyrimidine ribonucleotide biosynthesis, UMP => UDP/UTP,CDP/CTP (M00052)
* NAD biosynthesis, aspartate => quinolinate => NAD (M00115)
* Menaquinone biosynthesis, chorismate (+ polyprenyl-PP) => menaquinol (M00116)
* Ubiquinone biosynthesis, prokaryotes, chorismate (+ polyprenyl-PP) => ubiquinol (M00117)
* Glutathione biosynthesis, glutamate => glutathione (M00118)
* Pantothenate biosynthesis, valine/L-aspartate => pantothenate (M00119)
* Coenzyme A biosynthesis, pantothenate => CoA (M00120)
* Heme biosynthesis, plants and bacteria, glutamate => heme (M00121)
* Biotin biosynthesis, pimeloyl-ACP/CoA => biotin (M00123)
* Pyridoxal phosphate biosynthesis, erythrose-4P => pyridoxal-P (M00124)
* Siroheme biosynthesis, glutamyl-tRNA => siroheme (M00846)
* Lipoic acid biosynthesis, plants and bacteria, octanoyl-ACP => dihydrolipoyl-E2/H (M00881)
* Molybdenum cofactor biosynthesis, GTP => molybdenum cofactor (M00880)
* Ubiquinone biosynthesis, O2-independent, prokaryotes, chorismate (+ polyprenyl-PP) => ubiquinol (M00989)
